Reactions with no subsystem in Salmonella enterica subsp enterica serovar Enteritidis str 13 1
Subsystem of AGORA2 Salmonella enterica subsp enterica serovar Enteritidis str 13 1, a genome-scale metabolic model of Salmonella enterica subsp enterica serovar Enteritidis str 13 1, version 2.01. It holds 34 reactions and 23 genes.

1. ATP synthase (four protons for one ATP), periplasmatic (ATPS4pp)
   ADP [cytosol] + 4 H+ [periplasm] + phosphate [cytosol] -> ATP [cytosol] + H2O [cytosol] + 3 H+ [cytosol]

2. cytochrome oxidase bd (ubiquinol-8: 2 protons), periplasmatic (CYTBDpp)
   2 H+ [cytosol] + 0.5 O2 [cytosol] + Ubiquinol-8 [cytosol] -> H2O [cytosol] + 2 H+ [periplasm] + Ubiquinone-8 [cytosol]

3. formate dehydrogenase (quinone-8: 2 protons), periplasmatic (FDH2pp)
   Formate [cytosol] + 3 H+ [cytosol] + Ubiquinone-8 [cytosol] -> CO2 [cytosol] + 2 H+ [periplasm] + Ubiquinol-8 [cytosol]

4. Fe2 NAD oxidoreductase (FE2DH)
   2 Fe2+ + H+ + NAD+ <-> 2 Fe3+ + NADH  (cytosol)
   Genes: SEE13_RS38225

5. bio1
   0.0079397 10-Formyltetrahydrofolate + 0.0079397 2-Demethylmenaquinone 8 + 0.0079397 5-Methyltetrahydrofolate + 0.0079397 acyl carrier protein + 0.0018061 Peptidoglycan polymer (n subunits) + 0.0079397 Adenosylcobalamin + 0.26756 L-alanine + 0.0079397 S-Adenosyl-L-methionine + 0.1934 L-arginine + 0.14833 L-asparagine + 0.14833 L-aspartate + 41.2914 ATP + 0.0079397 calcium(2+) + 0.0079397 Chloride + 0.0085871 cardiolipin (tetraoctadecanoyl, n-C18:0) + 0.0085871 cardiolipin (14-methyl-hexadecanoyl, anteiso-C17) + 0.0085871 cardiolipin (15-methyl-hexadecanoyl, iso-C17) + 0.0079397 CoA + 0.0079397 Co2+ + 0.025039 core oligosaccharide lipid A + 0.026124 CTP + 0.0079397 Cu2+ + 0.056954 L-cysteine + 0.012872 dATP + 0.014001 dCTP + 0.014001 dGTP + DNA replication + 0.02504 dTDP-L-rhamnose + 0.012872 dTTP + 0.0079397 FAD + 0.0079397 Fe2+ + 0.0079397 Fe3+ + 0.261 L-glutamine + 0.261 L-glutamate + 0.40933 Glycine + 0.0079397 Reduced glutathione + 0.042403 GTP + 41.257 H+ + 0.081948 L-histidine + 0.27043 L-isoleucine + 0.0079397 potassium + 0.02504 KDO(2)-lipid IV(A) with laurate + 0.34746 L-leucine + 0.3237 L-lysine + 0.1135 L-methionine + 0.0079397 magnesium + 0.0079397 Mn2+ + 0.0079397 Menaquinone 8 + 0.0079397 NAD+ + 0.0079397 NADP+ + 0.0085871 phosphatidylethanolamine (dioctadecanoyl, n-C18:0) + 0.0085871 Phosphatidylethanolamine (14-methyl-hexadecanoyl, anteiso-C17) + 0.0085871 Phosphatidylethanolamine (15-methyl-hexadecanoyl, iso-C17) + 0.0085871 Phosphatidylglycerol (dioctadecanoyl, n-C18:0) + 0.0085871 Phosphatidylglycerol (14-methyl-hexadecanoyl, anteiso-C17) + 0.0085871 Phosphatidylglycerol (15-methyl-hexadecanoyl, iso-C17) + 0.17619 L-phenylalanine + 0.0079397 Protoheme + 0.16103 L-proline + Protein biosynthesis + 0.0079397 Putrescine + 0.0079397 Pyridoxal 5-phosphate + 0.0079397 Ubiquinone-8 + 0.0079397 Riboflavin + RNA transcription + 0.21675 L-serine + 0.0079397 Siroheme + 0.0079397 sulfate + 0.0079397 Spermidine + 0.0079397 5,6,7,8-Tetrahydrofolate + 0.0079397 Thiamine diphosphate + 0.18684 L-threonine + 0.054496 L-tryptophan + 0.11104 L-tyrosine + 0.0018061 Undecaprenyl diphosphate + 0.028225 UTP + 0.30772 L-valine + 0.0079397 Zinc -> 0.0072242 Peptidoglycan polymer (n-1 subunits) + 41.257 ADP + 0.0079397 apoprotein + Produced biomass + 0.0079397 Cobinamide + 0.0079397 5,6-Dimethylbenzimidazole + 45.354 H2O + 41.2491 phosphate + 0.18489 Diphosphate  (cytosol)

6. flavin reductase (NAD) (FLVRx), EC 1.5.1.36, 1.5.1.41
   H+ + NADH + Riboflavin -> NAD+ + Reduced riboflavin  (cytosol)
   Genes: SEE13_RS25170

7. frdo (FRDO), EC 1.18.1.2
   Reduced ferredoxin + NADP+ -> Oxidized ferredoxin + H+ + NADPH  (cytosol)
   Genes: WP_000796303.1 or SEE13_RS27785

8. hydrogenase (ubiquinone-8: 2 protons), periplasmatic (HYD1pp)
   Hydrogen [cytosol] + 2 H+ [cytosol] + Ubiquinone-8 [cytosol] -> 2 H+ [periplasm] + Ubiquinol-8 [cytosol]

9. NADH dehydrogenase (ubiquinone-8 ) (NADH5), EC 1.6.5.3
   H+ + NADH + Ubiquinone-8 -> NAD+ + Ubiquinol-8  (cytosol)
   Genes: SEE13_RS45770 or WP_000211053.1

10. NADH dehydrogenase (ubiquinone-8 & 3.5 protons), periplasmatic (NADH6pp)
   4.5 H+ [cytosol] + NADH [cytosol] + Ubiquinone-8 [cytosol] -> 3.5 H+ [periplasm] + NAD+ [cytosol] + Ubiquinol-8 [cytosol]

11. Nitrate reductase (Ubiquinol-8), periplasmatic (NO3R1pp)
   2 H+ [cytosol] + Nitrate [cytosol] + Ubiquinol-8 [cytosol] -> H2O [cytosol] + 2 H+ [periplasm] + Nitrite [cytosol] + Ubiquinone-8 [cytosol]

12. nitrite Reductase (NADH) (NTRIR2x), EC 1.7.1.15
   5 H+ + 3 NADH + Nitrite -> 2 H2O + 3 NAD+ + Ammonium  (cytosol)
   Genes: 696866.4.1569_51.peg

13. Nitrite reductase (NADP) (NTRIR2y), EC 1.7.1.4
   5 H+ + 3 NADPH + Nitrite -> 2 H2O + 3 NADP+ + Ammonium  (cytosol)
   Genes: 696866.4.1569_51.peg

14. Cytochrome c nitrite reductase (NTRIR5), EC 1.7.2.2
   6 Ferricytochrome c + 2 H2O + Ammonium <-> 6 Ferrocytochrome C + 8 H+ + Nitrite  (cytosol)
   Genes: SEE13_RS36660

15. Respiratory nitrate reductase, periplasmic (Ubiquinol), periplasmatic (NO3rPuqpp)
   Nitrate [periplasm] + Ubiquinol-8 [cytosol] -> H2O [periplasm] + Nitrite [periplasm] + Ubiquinone-8 [cytosol]

16. Ammonia-forming cytochrome c nitrite reductase, periplasmic (Menaquinol), periplasmatic (NO2rPmqpp)
   2 H+ [periplasm] + 3 Menaquinol 8 [cytosol] + Nitrite [periplasm] -> 2 H2O [periplasm] + 3 Menaquinone 8 [cytosol] + Ammonium [periplasm]

17. Hydrogenase (menaquinone8: 2 protons), periplasmatic (HYD2pp)
   Hydrogen [cytosol] + 2 H+ [cytosol] + Menaquinone 8 [cytosol] -> 2 H+ [periplasm] + Menaquinol 8 [cytosol]

18. Cytochrome oxidase, proton pump (Menaquinol), periplasmatic (CYOmqpp)
   4 H+ [cytosol] + Menaquinol 8 [cytosol] + 0.5 O2 [cytosol] -> H2O [cytosol] + 4 H+ [periplasm] + Menaquinone 8 [cytosol]

19. NADH dehydrogenase (menaquinone-8 & 0 protons) (NADH10), EC 1.6.5.3
   H+ + Menaquinone 8 + NADH -> Menaquinol 8 + NAD+  (cytosol)
   Genes: SEE13_RS45770 or WP_000211053.1

20. cytochrome oxidase bd (menaquinol-8: 2 protons), periplasmatic (CYTBD2pp)
   2 H+ [cytosol] + Menaquinol 8 [cytosol] + 0.5 O2 [cytosol] -> H2O [cytosol] + 2 H+ [periplasm] + Menaquinone 8 [cytosol]

21. Dimethyl sulfoxide reductase (Menaquinol 8) (DMSOR1), EC 1.8.5.3
   Dimethyl sulfoxide + Menaquinol 8 -> Dimethyl sulfide + H2O + Menaquinone 8  (cytosol)
   Genes: (SEE13_RS28710 or SEE13_RS36820 or SEE13_RS35155) and (SEE13_RS28715 or SEE13_RS36815) and (SEE13_RS28720 or SEE13_RS35145 or SEE13_RS36810)

22. Dimethyl sulfoxide reductase (Menaquinol), periplasmatic (DMSORmqpp)
   Dimethyl sulfoxide [periplasm] + Menaquinol 8 [cytosol] -> Dimethyl sulfide [periplasm] + H2O [periplasm] + Menaquinone 8 [cytosol]

23. Nitrate reductase (Menaquinol-8), periplasmatic (NO3R2pp)
   2 H+ [cytosol] + Menaquinol 8 [cytosol] + Nitrate [cytosol] -> H2O [cytosol] + 2 H+ [periplasm] + Menaquinone 8 [cytosol] + Nitrite [cytosol]

24. Respiratory nitrate reductase, periplasmic (Menaquinol), periplasmatic (NO3rPmqpp)
   Menaquinol 8 [cytosol] + Nitrate [periplasm] -> H2O [periplasm] + Menaquinone 8 [cytosol] + Nitrite [periplasm]

25. Ammonia-forming cytochrome c nitrite reductase, periplasmic (Ubiquinol), periplasmatic (NO2rPuqpp)
   2 H+ [periplasm] + Nitrite [periplasm] + 3 Ubiquinol-8 [cytosol] -> 2 H2O [periplasm] + Ammonium [periplasm] + 3 Ubiquinone-8 [cytosol]

26. Trimethylamine N-oxide reductase (menaquinol 8) (TMAOR1), EC 1.6.6.9
   H+ + Menaquinol 8 + Trimethylamine N-oxide -> H2O + Menaquinone 8 + trimethylamine  (cytosol)
   Genes: (SEE13_RS35155 or SEE13_RS36820 or SEE13_RS28710) and (SEE13_RS28715 or SEE13_RS36815) and (SEE13_RS36810 or SEE13_RS35145 or SEE13_RS28720)

27. Trimethylamine N-oxide reductase menaquinol 8 (extracellular) irreversible, periplasmatic (TMAOR1epp)
   H+ [periplasm] + Menaquinol 8 [cytosol] + Trimethylamine N-oxide [periplasm] -> H2O [periplasm] + Menaquinone 8 [cytosol] + trimethylamine [periplasm]

28. Trimethylamine N-oxide reductase demethylmenaquinol 8 (extracellular), periplasmatic (TMAOR2epp)
   2-Demethylmenaquinol 8 [cytosol] + H+ [periplasm] + Trimethylamine N-oxide [periplasm] <-> 2-Demethylmenaquinone 8 [cytosol] + H2O [periplasm] + trimethylamine [periplasm]

29. Hydrogenase (Demethylmenaquinone-8: 2 protons) (HYD3), EC 1.12.99.6
   2-Demethylmenaquinone 8 + Hydrogen -> 2-Demethylmenaquinol 8  (cytosol)
   Genes: (SEE13_RS27125 or SEE13_RS41970 or SEE13_RS34625) and (SEE13_RS41965 or SEE13_RS34630 or SEE13_RS27140)

30. Dimethyl sulfoxide reductase (Demethylmenaquinol 8) (DMSOR2), EC 1.8.5.3
   2-Demethylmenaquinol 8 + Dimethyl sulfoxide -> 2-Demethylmenaquinone 8 + Dimethyl sulfide + H2O  (cytosol)
   Genes: (SEE13_RS36815 or SEE13_RS28715) and (SEE13_RS35145 or SEE13_RS36810 or SEE13_RS28720) and (SEE13_RS36820 or SEE13_RS28710 or SEE13_RS35155)

31. NADH dehydrogenase (demethylmenaquinone-8 & 0 protons) (NADH9), EC 1.6.5.3
   2-Demethylmenaquinone 8 + H+ + NADH -> 2-Demethylmenaquinol 8 + NAD+  (cytosol)
   Genes: WP_000211053.1 or SEE13_RS45770

32. Dimethyl sulfoxide reductase (2-demethylmenaquinone), periplasmatic (DMSORdmqpp)
   2-Demethylmenaquinol 8 [cytosol] + Dimethyl sulfoxide [periplasm] -> 2-Demethylmenaquinone 8 [cytosol] + Dimethyl sulfide [periplasm] + H2O [periplasm]

33. Trimethylamine N-oxide reductase (demethylmenaquinol 8) (TMAOR2), EC 1.6.6.9
   2-Demethylmenaquinol 8 + H+ + Trimethylamine N-oxide -> 2-Demethylmenaquinone 8 + H2O + trimethylamine  (cytosol)
   Genes: (SEE13_RS36810 or SEE13_RS35145 or SEE13_RS28720) and (SEE13_RS28715 or SEE13_RS36815) and (SEE13_RS36820 or SEE13_RS28710 or SEE13_RS35155)

34. sn-glycerol 3-phosphate:quinone oxidoreductase (SNG3PQOR)
   Glycerol 3-phosphate + Chinone <-> Dihydroxyacetone phosphate + Hydroquinone  (cytosol)
   Genes: WP_000448179.1

Genes: SEE13_RS28710, SEE13_RS36820, SEE13_RS35155, SEE13_RS28715, SEE13_RS36815, SEE13_RS28720, SEE13_RS35145, SEE13_RS36810, SEE13_RS38225, SEE13_RS25170, WP_000796303.1, SEE13_RS27785, SEE13_RS27125, SEE13_RS41970, SEE13_RS34625, SEE13_RS41965, SEE13_RS34630, SEE13_RS27140, SEE13_RS45770, WP_000211053.1, 696866.4.1569_51.peg, SEE13_RS36660, WP_000448179.1